# Fatty acid metabolism - Lactobacillus taiwanensis
KEGG pathway lta01212
Organism: Lactobacillus taiwanensis (Prokaryotes > Bacteria > Bacilli > Lactobacillus)
The steps and any description are KEGG's general ones. This genome's genes are matched to them by orthology.
Class: Pathway map

## Reactions
  Acetoacetyl-[acp] => (3R)-3-Hydroxybutanoyl-[acyl-carrier protein]. (3R)-3-Hydroxybutanoyl-[acyl-carrier protein] + NADP+ <=> Acetoacetyl-[acp] + NADPH + H+ (R04533, EC 1.1.1.100). Catalysed by 3-oxoacyl-[acyl-carrier protein] reductase: H1A07_06735.
  3-Oxohexanoyl-[acp] => (3R)-3-Hydroxyhexanoyl-[acyl-carrier protein]. (3R)-3-Hydroxyhexanoyl-[acyl-carrier protein] + NADP+ <=> 3-Oxohexanoyl-[acp] + NADPH + H+ (R04953, EC 1.1.1.100). Catalysed by 3-oxoacyl-[acyl-carrier protein] reductase: H1A07_06735.
  3-Oxooctanoyl-[acp] => (3R)-3-Hydroxyoctanoyl-[acyl-carrier protein]. (3R)-3-Hydroxyoctanoyl-[acyl-carrier protein] + NADP+ <=> 3-Oxooctanoyl-[acp] + NADPH + H+ (R04536, EC 1.1.1.100). Catalysed by 3-oxoacyl-[acyl-carrier protein] reductase: H1A07_06735.
  3-Oxodecanoyl-[acp] => (3R)-3-Hydroxydecanoyl-[acyl-carrier protein]. (3R)-3-Hydroxydecanoyl-[acyl-carrier protein] + NADP+ <=> 3-Oxodecanoyl-[acp] + NADPH (R04534, EC 1.1.1.100). Catalysed by 3-oxoacyl-[acyl-carrier protein] reductase: H1A07_06735.
  3-Oxododecanoyl-[acp] => (3R)-3-Hydroxydodecanoyl-[acyl-carrier protein]. (3R)-3-Hydroxydodecanoyl-[acyl-carrier protein] + NADP+ <=> 3-Oxododecanoyl-[acp] + NADPH + H+ (R04964, EC 1.1.1.100). Catalysed by 3-oxoacyl-[acyl-carrier protein] reductase: H1A07_06735.
  3-Oxotetradecanoyl-[acp] => (3R)-3-Hydroxytetradecanoyl-[acyl-carrier protein]. (3R)-3-Hydroxytetradecanoyl-[acyl-carrier protein] + NADP+ <=> 3-Oxotetradecanoyl-[acp] + NADPH + H+ (R04566, EC 1.1.1.100). Catalysed by 3-oxoacyl-[acyl-carrier protein] reductase: H1A07_06735.
  3-Oxohexadecanoyl-[acp] => (3R)-3-Hydroxypalmitoyl-[acyl-carrier protein]. (3R)-3-Hydroxypalmitoyl-[acyl-carrier protein] + NADP+ <=> 3-Oxohexadecanoyl-[acp] + NADPH + H+ (R04543, EC 1.1.1.100). Catalysed by 3-oxoacyl-[acyl-carrier protein] reductase: H1A07_06735.
  3-Oxohexanoyl-CoA <=> Butanoyl-CoA + Acetyl-CoA. Acetyl-CoA + Butanoyl-CoA <=> CoA + 3-Oxohexanoyl-CoA (R01177, EC 2.3.1.9). Catalysed by acetyl-CoA C-acetyltransferase: H1A07_06905.
  Acetoacetyl-CoA <=> Acetyl-CoA. 2 Acetyl-CoA <=> CoA + Acetoacetyl-CoA (R00238, EC 2.3.1.9). Catalysed by acetyl-CoA C-acetyltransferase: H1A07_06905.
  3-Oxostearoyl-[acp] => (3R)-3-Hydroxyoctadecanoyl-[acyl-carrier protein]. 3-Oxostearoyl-[acp] + NADPH + H+ <=> (3R)-3-Hydroxyoctadecanoyl-[acyl-carrier protein] + NADP+ (R07763, EC 1.1.1.100). Catalysed by 3-oxoacyl-[acyl-carrier protein] reductase: H1A07_06735.
